Pathway: Mismatch repair - Brachybacterium sp. P6-10-X1
KEGG pathway brx03430
Organism: Brachybacterium sp. P6-10-X1 (Prokaryotes > Bacteria > Actinomycetota > Brachybacterium)
The steps and any description are KEGG's general ones. This genome's genes are matched to them by orthology.
Only part of this genome's gene assignments is listed here.
Class: Genetic Information Processing > Replication and repair

Genes
* BH708_04320: DNA polymerase III subunit delta [K02340; EC 2.7.7.7]
* BH708_09620: DNA polymerase III subunit delta' [K02341; EC 2.7.7.7]
* BH708_18160: DNA polymerase III subunit epsilon [K02342; EC 2.7.7.7]
* BH708_02750: hypothetical protein [K03111]
* BH708_05795: single-stranded DNA-binding protein [K03111]
* BH708_13115: single-stranded DNA-binding protein [K03111]
* BH708_07960: exodeoxyribonuclease VII small subunit [K03602; EC 3.1.11.6]
* BH708_00080: ATP-dependent DNA helicase [K03657; EC 5.6.2.4]
